One subsystem of AGORA2 Salmonella enterica subsp enterica serovar Newport str CVM 21559, a genome-scale metabolic model of Salmonella enterica subsp enterica serovar Newport str CVM 21559, version 2.01: 23 reactions and 18 genes.

- 2-Octaprenyl-3-methyl-6-methoxy-1,4-benzoquinone + Nicotinamide adenine dinucleotide phosphate - reduced + O2 → Water + Nicotinamide adenine dinucleotide phosphate + 2-Octaprenyl-3-methyl-5-hydroxy-6-methoxy-1,4-benzoquinone in the cytosol. oxidoreductase (EC 1.14.13.-), encoded by 789647.3.2015_16.peg.
- S-Adenosyl-L-methionine + 2-Octaprenyl-3-methyl-5-hydroxy-6-methoxy-1,4-benzoquinone ⇌ S-Adenosyl-L-homocysteine + Ubiquinone-8 in the cytosol. 3-demethylubiquinone-9 3-o-methyltransferase (EC 2.1.1.64), encoded by 789647.3.2798_11.peg or 789647.3.2798_11.peg or 789647.3.3428_11.peg or 789647.3.3428_11.peg.
- 2-Demethylmenaquinone 8 + S-Adenosyl-L-methionine ⇌ S-Adenosyl-L-homocysteine + proton + Menaquinone 8 in the cytosol. S-adenosylmethione:2-demthylmenaquinone methyltransferase (menaquinone 8), encoded by 789647.3.3262.peg.
- 2-Demethylmenaquinol 8 + S-Adenosyl-L-methionine → S-Adenosyl-L-homocysteine + proton + Menaquinol 8 in the cytosol. S-adenosylmethione:2-demthylmenaquinole methyltransferase (menaquinone 8) (EC 2.1.1.163), no gene assigned.
- chorismate → 4-hydroxybenzoate + Pyruvate in the cytosol. Chorismate pyruvate lyase (EC 4.1.3.40), encoded by 789647.3.3065_1.peg.
- 4-hydroxybenzoate + all-trans-Octaprenyl diphosphate → 3-Octaprenyl-4-hydroxybenzoate + Diphosphate in the cytosol. Hydroxybenzoate octaprenyltransferase (EC 2.5.1.39), encoded by 789647.3.3064_4.peg.
- 3-Octaprenyl-4-hydroxybenzoate + proton → 2-Octaprenylphenol + Carbon dioxide in the cytosol. Octaprenyl-hydroxybenzoate decarboxylase (EC 4.1.1.-), encoded by 789647.3.3270_6.peg.
- 2-Octaprenylphenol + 2 ATP + 3 Water + Nicotinamide adenine dinucleotide → 2-Octaprenyl-6-hydroxyphenol + 2 ADP + 3 proton + Nicotinamide adenine dinucleotide - reduced + 2 hydrogenphosphate in the cytosol. 2-Octaprenylphenol hydroxylase (anaerobic), no gene assigned.
- 2-Octaprenyl-6-hydroxyphenol + S-Adenosyl-L-methionine → 2-Octaprenyl-6-methoxyphenol + S-Adenosyl-L-homocysteine + proton in the cytosol. 2-octaprenyl-6-hydroxyphenol methylase (EC 2.1.1.222, 2.1.1.64), encoded by 789647.3.2798_11.peg or 789647.3.2798_11.peg or 789647.3.3428_11.peg or 789647.3.3428_11.peg.
- 2-Octaprenyl-6-methoxyphenol + O2 → 2-Octaprenyl-6-methoxy-1,4-benzoquinone + Water in the cytosol. 2-octaprenyl-6-methoxyphenol hydroxylase (EC 1.14.13.-), encoded by 789647.3.886.peg.
- 2-Octaprenyl-6-methoxyphenol + 2 ATP + 3 Water + Nicotinamide adenine dinucleotide → 2-Octaprenyl-6-methoxy-1,4-benzoquinol + 2 ADP + 3 proton + Nicotinamide adenine dinucleotide - reduced + 2 hydrogenphosphate in the cytosol. 2-octaprenyl-6-methoxyphenol hydroxylase (anaerobic) (EC 1.14.13.-), no gene assigned.
- 2-Octaprenyl-6-methoxy-1,4-benzoquinol + S-Adenosyl-L-methionine → 2-Octaprenyl-3-methyl-6-methoxy- 1,4-benzoquinol + S-Adenosyl-L-homocysteine + proton in the cytosol. 2-Octaprenyl-6-methoxy-benzoquinol methylase (EC 2.1.1.201), no gene assigned.
- 2-Octaprenyl-3-methyl-6-methoxy- 1,4-benzoquinol + 2 ATP + 3 Water + Nicotinamide adenine dinucleotide → 2-Octaprenyl-3-methyl-5-hydroxy-6-methoxy-1,4-benzoquinol + 2 ADP + 3 proton + Nicotinamide adenine dinucleotide - reduced + 2 hydrogenphosphate in the cytosol. 2-Octaprenyl-3-methyl-6-methoxy-1,4-benzoquinol hydroxylase (anaerobic) (EC 1.14.13.-), no gene assigned.
- 2-Octaprenyl-3-methyl-5-hydroxy-6-methoxy-1,4-benzoquinol + S-Adenosyl-L-methionine → S-Adenosyl-L-homocysteine + proton + Ubiquinol-8 in the cytosol. 3-Dimethylubiquinonol 3-methyltransferase (EC 2.1.1.64), no gene assigned.
- chorismate ⇌ Isochorismate in the cytosol. isochorismate synthase (EC 5.4.99.6), encoded by 789647.3.3394.peg.
- 2-Oxoglutarate + proton + Isochorismate → 2-Succinyl-5-enolpyruvyl-6-hydroxy-3-cyclohexene-1-carboxylate + Carbon dioxide in the cytosol. 2-succinyl-5-enolpyruvyl-6-hydroxy-3-cyclohexene-1-carboxylic-acid synthase (EC 2.2.1.9), encoded by 789647.3.3395.peg.
- 2-Succinyl-5-enolpyruvyl-6-hydroxy-3-cyclohexene-1-carboxylate → 2-Succinyl-6-hydroxy-2,4-cyclohexadiene-1-carboxylate + Pyruvate in the cytosol. 2-succinyl-6-hydroxy-2,4-cyclohexadiene-1-carboxylate synthase (EC 4.2.99.20), encoded by 789647.3.3396.peg.
- 2-Succinyl-6-hydroxy-2,4-cyclohexadiene-1-carboxylate → Water + o-Succinylbenzoate in the cytosol. O-succinylbenzoate-CoA synthase (EC 4.2.1.-), encoded by 789647.3.3398.peg.
- ATP + Coenzyme A + o-Succinylbenzoate → AMP + Diphosphate + O-Succinylbenzoyl-CoA in the cytosol. o-succinylbenzoate-CoA ligase (EC 6.2.1.26), encoded by 789647.3.3399.peg.
- proton + O-Succinylbenzoyl-CoA → 1,4-Dihydroxy-2-naphthoyl-CoA + Water in the cytosol. 1,4-dihydroxy-2-naphthoyl-CoA synthase, encoded by SEEN559_RS40080 or SEEN559_RS28535.
- 1,4-Dihydroxy-2-naphthoyl-CoA + Water → Coenzyme A + 1,4-Dihydroxy-2-naphthoate + proton in the cytosol. 1,4-dihydroxy-2-naphthoyl-CoA hydrolase, encoded by 789647.3.3744.peg.
- 1,4-Dihydroxy-2-naphthoate + all-trans-Octaprenyl diphosphate → 2-Demethylmenaquinone 8 + Carbon dioxide + proton + Diphosphate in the cytosol. 1,4-dihydroxy-2-naphthoate octaprenyltransferase, encoded by 789647.3.43.peg.
- O-Succinylbenzoyl-CoA → Coenzyme A + 1,4-Dihydroxy-2-naphthoate in the cytosol. naphthoate synthase (EC 4.1.3.36), encoded by 789647.3.3397.peg.

Genes: 789647.3.2015_16.peg, 789647.3.886.peg, 789647.3.3262.peg, 789647.3.3065_1.peg, 789647.3.43.peg, SEEN559_RS40080, SEEN559_RS28535, 789647.3.2798_11.peg, 789647.3.3428_11.peg, 789647.3.3064_4.peg, 789647.3.3394.peg, 789647.3.3744.peg, 789647.3.3397.peg, 789647.3.3270_6.peg, 789647.3.3395.peg, 789647.3.3396.peg, 789647.3.3399.peg, 789647.3.3398.peg

Subsystem: Ubiquinone and other terpenoid-quinone biosynthesis